AGORA2 Streptococcus infantis SK970: Fatty acid oxidation
Organism: Streptococcus infantis SK970
9 reactions and 8 genes.

1. acetyl-CoA C-acyltransferase (butanoyl-CoA) (r), EC 2.3.1.16
   Acetyl-CoA + Butanoyl-CoA <=> 3-Oxohexanoyl-CoA + Coenzyme A  (cytosol)
   Genes: HMPREF9954_RS09355 or (HMPREF9954_RS09355 or WP_006154804.1)
   MetaNetX MNXR343

2. acetyl-CoA C-acyltransferase (hexanoyl-CoA) (r), EC 2.3.1.16
   Acetyl-CoA + Hexanoyl-CoA (n-C6:0CoA) <=> 3-Oxooctanoyl-CoA + Coenzyme A  (cytosol)
   Genes: HMPREF9954_RS09355
   MetaNetX MNXR344

3. acetyl-CoA C-acyltransferase (octanoyl-CoA) (r), EC 2.3.1.16
   Acetyl-CoA + Octanoyl-CoA (n-C8:0CoA) <=> 3-Oxodecanoyl-CoA + Coenzyme A  (cytosol)
   Genes: HMPREF9954_RS09355
   MetaNetX MNXR345

4. acetyl-CoA C-acyltransferase (decanoyl-CoA) (r), EC 2.3.1.16
   Acetyl-CoA + Decanoyl-CoA (n-C10:0CoA) <=> 3-Oxododecanoyl-CoA + Coenzyme A  (cytosol)
   Genes: HMPREF9954_RS09355
   MetaNetX MNXR346

5. acetyl-CoA C-acyltransferase (dodecanoyl-CoA) (r), EC 2.3.1.16
   Acetyl-CoA + Dodecanoyl-CoA (n-C12:0CoA) <=> 3-Oxotetradecanoyl-CoA + Coenzyme A  (cytosol)
   Genes: HMPREF9954_RS09355
   MetaNetX MNXR347

6. acetyl-CoA C-acyltransferase (tetradecanoyl-CoA) (r), EC 2.3.1.16
   Acetyl-CoA + Tetradecanoyl-CoA (n-C14:0CoA) <=> 3-oxopalmitoyl-CoA(4-) + Coenzyme A  (cytosol)
   Genes: HMPREF9954_RS09355
   MetaNetX MNXR348

7. O-Acylcarnitine acylhydrolase
   Water + O-Acylcarnitine <=> R total + L-Carnitine + proton  (cytosol)
   Genes: HMPREF9954_RS07345

8. Acetyl Coenzyme A Acp Transacylase, EC 2.3.1.38
   acyl carrier protein + Acetyl-CoA <=> Acetyl-ACP + Coenzyme A  (cytosol)
   Genes: HMPREF9954_RS11985 and (HMPREF9954_RS12010 or HMPREF9954_RS12015)
   MetaNetX MNXR35617

9. Palmitoyl-CoA:retinol O-acyltransferase
   O2 + Palmitoyl-CoA (n-C16:0CoA) + All-trans-Retinol => Retinyl Palmitate + Coenzyme A + Water  (cytosol)
   Genes: WP_006154284.1 or HMPREF9954_RS06725

Genes: HMPREF9954_RS09355, WP_006154804.1, HMPREF9954_RS07345, HMPREF9954_RS11985, HMPREF9954_RS12010, HMPREF9954_RS12015, WP_006154284.1, HMPREF9954_RS06725